One subsystem of filtered-Reactions.tbl (DriesClose/Validation-PaRMMoSaHN), a genome-scale metabolic model of an organism or community that the file does not name: 5 reactions and 1 gene.

1. GTP 7,8-8,9-dihydrolase, EC 3.5.4.16
   H2O + GTP => 2 H+ + Formate + 7,8-Dihydroneopterin 3'-triphosphate  (cytosol)
   Genes: MAHDIM_06575
   KEGG R00424; MetaNetX MNXR100453

2. formamidopyrimidine nucleoside triphosphate amidohydrolase, EC 3.5.4.16
   H2O + Formamidopyrimidine nucleoside triphosphate <=> H+ + Formate + 2,5-Diaminopyrimidine nucleoside triphosphate  (cytosol)
   Genes: MAHDIM_06575
   MetaNetX MNXR105382

3. 2,5-Diaminopyrimidine nucleoside triphosphate mutase, EC 3.5.4.16
   2,5-Diaminopyrimidine nucleoside triphosphate <=> 2,5-Diamino-6-(5'-triphosphoryl-3',4'-trihydroxy-2'-oxopentyl)- amino-4-oxopyrimidine  (cytosol)
   Genes: MAHDIM_06575
   KEGG R05048; MetaNetX MNXR105383

4. 2-Amino-4-hydroxy-6-(erythro-1,2,3-trihydroxypropyl) dihydropteridine triphosphate hydrolase, EC 3.5.4.16
   2,5-Diamino-6-(5'-triphosphoryl-3',4'-trihydroxy-2'-oxopentyl)- amino-4-oxopyrimidine => H2O + 7,8-Dihydroneopterin 3'-triphosphate  (cytosol)
   Genes: MAHDIM_06575
   KEGG R04639; MetaNetX MNXR105370

5. GTP 8,9-hydrolase, EC 3.5.4.16
   H2O + GTP => H+ + Formamidopyrimidine nucleoside triphosphate  (cytosol)
   Genes: MAHDIM_06575
   MetaNetX MNXR105308

Subsystem: preQ0 biosynthesis